Zeatin biosynthesis in an organism or community that the file does not name
Subsystem of BF_BR_Cellulose (itsamit/BovineGut), a genome-scale metabolic model of an organism or community that the file does not name. It holds 4 reactions and 2 genes.
The model file names no subsystems; reactions are grouped by the subsystem or pathway that their identifiers have in BiGG, VMH, KEGG or MetaCyc, so a group may be only a fragment of its pathway.

- ATP + DMAPP <=> Isopentenyl-ATP + PPi + H+ in the c0br. 2-Isopentenyl-diphosphate:ATP delta2-isopentenyltransferase (EC 2.5.1.-, 2.5.1.112), encoded by fig|6666666.1104739.peg.864.
- ADP + DMAPP <=> Isopentenyl-ADP + PPi + H+ in the c0br. 2-Isopentenyl-diphosphate:ADP delta2-isopentenyltransferase (EC 2.5.1.-, 2.5.1.112), encoded by fig|6666666.1104739.peg.864.
- ATP + DMAPP <=> Isopentenyl-ATP + PPi + H+ in the c0bf. 2-Isopentenyl-diphosphate:ATP delta2-isopentenyltransferase (EC 2.5.1.-, 2.5.1.112), encoded by fig|6666666.1032887.peg.1979.
- ADP + DMAPP <=> Isopentenyl-ADP + PPi + H+ in the c0bf. 2-Isopentenyl-diphosphate:ADP delta2-isopentenyltransferase (EC 2.5.1.-, 2.5.1.112), encoded by fig|6666666.1032887.peg.1979.

Genes: fig|6666666.1104739.peg.864, fig|6666666.1032887.peg.1979